One subsystem of ModelinRefCondition_acald (SystemsBioinformatics/cbmpy), a genome-scale metabolic model of an organism or community that the file does not name: 3 reactions.
The model file names no subsystems; reactions are grouped by the subsystem or pathway that their identifiers have in BiGG, VMH, KEGG or MetaCyc, so a group may be only a fragment of its pathway.

- CO2 + H2O + Phosphoenolpyruvate -> H+ + Phosphate + Oxaloacetate in the cytosol. phosphoenolpyruvate carboxylase (EC 4.1.1.31), no gene assigned.
- H2O + Diphosphate -> H+ + 2 Phosphate in the cytosol. inorganic diphosphatase (EC 3.6.1.1), no gene assigned.
- NADP+ + L-Malate -> CO2 + NADPH + Pyruvate in the cytosol. malic enzyme (NAD) (EC 1.1.1.38, 1.1.1.39), no gene assigned.

Subsystem: Anaplerotic Reactions